One subsystem of blankName (saracardoso/Metabolic_Models), a genome-scale metabolic model of Homo sapiens: 53 reactions and 40 genes.

1. MAR04681, EC 4.1.1.28
   H+ + phenylalanine => CO2 + phenethylamine  (cytosol)
   Genes: DDC

2. MAR04682, EC 1.4.3.4, 1.4.3.21
   H2O + O2 + phenethylamine => H+ + H2O2 + NH3 + phenylacetaldehyde  (cytosol)
   Genes: AOC1 or MAOB or AOC3 or AOC2 or MAOA Closed in the default model.

3. MAR04683, EC 1.2.1.5, 1.2.1.39
   H2O + NAD+ + phenylacetaldehyde => 2 H+ + NADH + phenylacetate  (cytosol)
   Genes: ALDH3B1 or ALDH3A1 or ALDH3B2 or ALDH1A3
   Evidence: PMID 15230339 Closed in the default model.

4. MAR04686, EC 1.2.1.5
   2 H+ + NADPH + phenylacetate => H2O + NADP+ + phenylacetaldehyde  (cytosol)
   Genes: ALDH3B1 or ALDH3A1 or ALDH3B2 or ALDH1A3
   Evidence: PMID 17379813, 18621017 Closed in the default model.

5. Formation of Tyraminium
   H+ + NADPH + O2 + phenethylamine => H2O + NADP+ + tyramine  (cytosol)
   Evidence: PMID 23683503

6. MAR08535, EC 2.8.2.1
   PAPS + tyramine => H+ + PAP + tyramine-O-sulfate  (cytosol)
   Genes: SULT1A1 or SULT1A2 or SULT1A4 or SULT1A3 Closed in the default model.

7. Formation of Dopamine
   H+ + NADPH + O2 + tyramine => dopamine + H2O + NADP+  (cytosol)
   Evidence: PMID 23683503 Closed in the default model.

8. MAR07689, EC 2.8.2.1
   dopamine + PAPS => dopamine-3-O-sulfate + H+ + PAP  (cytosol)
   Genes: SULT1A1 or SULT1A2 or SULT1A4 or SULT1A3

9. Dopamine 4-O-Sulfotransferase, EC 2.8.2.1
   dopamine + PAPS => H+ + PAP + Dopamine 4-O-Sulphate  (cytosol)
   Genes: SULT1A1 or SULT1A3
   Evidence: PMID 23683503

10. Dopamine 4-O-Glucuronidation, EC 2.4.1.17
   dopamine + UDP-glucuronate => H+ + UDP + Dopamine-4-O-Glucuronide  (cytosol)
   Genes: (CHPF and CHSY1) or CSGALNACT1 or CSGALNACT2 or CHSY3
   Evidence: PMID 19116261

11. Dopamine 3-O-Glucuronidation, EC 2.4.1.17
   dopamine + UDP-glucuronate => H+ + UDP + Dopamine-3-O-Glucuronide  (cytosol)
   Genes: (CHPF and CHSY1) or CSGALNACT1 or CSGALNACT2 or CHSY3
   Evidence: PMID 23683503

12. Tyrosinase: Dopamine Oxidation, EC 1.14.18.1
   2 dopamine + O2 => 2 dopamine-O-quinone + 2 H2O  (cytosol)
   Genes: TYR
   Evidence: PMID 10563835

13. Dopamine-O-Quinone Cysteine Addition
   cysteine + dopamine-O-quinone => 5-S-Cysteinyldopamine  (cytosol)
   Evidence: PMID 9952424 Closed in the default model.

14. MAR04702, EC 4.1.1.-
   homogentisate + NADPH + O2 => CO2 + gentisate aldehyde + H2O + NADP+  (cytosol)

15. MAR04703, EC 1.2.1.29
   gentisate aldehyde + H2O + NAD+ => 2,5-dihydroxybenzoate + 2 H+ + NADH  (cytosol)
   Genes: AOX1
   Evidence: PMID 11569919, 16143537 Closed in the default model.

16. MAR04704, EC 1.2.3.1
   gentisate aldehyde + H2O + O2 => 2,5-dihydroxybenzoate + H+ + H2O2  (cytosol)
   Genes: AOX1
   Evidence: PMID 11569919, 16143537

17. MAR07701, EC 1.11.1.-, 1.6.3.1
   H+ + NADPH + O2 => H2O2 + NADP+  (cytosol)
   Genes: DUOX1 or DUOX2

18. MAR08094
   noradrenaline + PAPS => H+ + norepinephrine sulfate + PAP  (cytosol)
   Genes: SULT1A3

19. MAR08529, EC 1.4.3.6, 1.4.3.21, 1.4.3.22
   H2O + methylamine + O2 => formaldehyde + H+ + H2O2 + NH3  (cytosol)
   Genes: AOC1 or AOC3 or AOC2 Closed in the default model.

20. MAR03935, EC 4.4.1.22
   formaldehyde + GSH <=> hydroxymethylglutathione  (cytosol)
   Genes: HMGCL

21. MAR08530, EC 1.1.1.1
   formaldehyde + GSH + NAD+ => formylglutathione + H+ + NADH  (cytosol)
   Genes: ADHFE1 or ADH6 or ADH1A or ADH7 or ADH1B or ADH5 or ADH4 or ADH1C Closed in the default model.

22. MAR08534, EC 2.8.2.1
   PAPS + triiodothyronine => 3,5,3-triiodothyronine-4-sulfate + H+ + PAP  (cytosol)
   Genes: SULT1A1 or SULT1A2 or SULT1A4 or SULT1A3 Closed in the default model.

23. MAR08537, EC 1.14.16.2
   O2 + tetrahydrobiopterin + tyrosine => 4alpha-hydroxytetrahydrobiopterin + L-dopa  (cytosol)
   Genes: TH Closed in the default model.

24. MAR08542, EC 1.14.18.1
   2 L-dopa + O2 => 2 H2O + 2 L-dopaquinone  (cytosol)
   Genes: TYR

25. MAR08541, EC 1.14.18.1
   O2 + 2 tyrosine => 2 L-dopa  (cytosol)
   Genes: TYR Closed in the default model.

26. Methylamine Oxidase, EC 1.4.3.6
   H2O + methylamine + O2 => formaldehyde + H2O2 + NH4+  (cytosol)
   Genes: AOC1 or AOC3 or AOC2
   Evidence: PMID 11136547, 14715500, 9131641 Closed in the default model.

27. Acetylation of Tyrosine, EC 2.3.1.1
   acetyl-CoA + tyrosine => CoA + H+ + N-Acetyl-Tyrosine  (mitochondria)
   Evidence: PMID 7705801, 2507878, 11005799 Closed in the default model.

28. Alternative Route for Formation of Succinylacetone, from Fumarylacetoacetate
   fumarylacetoacetate + H+ + NADH => NAD+ + Succinyl-Acetoacetate  (cytosol)
   Evidence: PMID 270706, 8790725, 12052898, 16448836, 7246125, 8776026

29. Alternative Route for Formation of Succinylacetone, from Succinyl-Acetoacetate
   H+ + Succinyl-Acetoacetate => CO2 + Succinylacetone  (cytosol)
   Evidence: PMID 270706, 8790725, 12052898, 16448836, 7246125, 8776026

30. Alternative Route for Formation of Succinylacetone, from Maleylacetoacetate
   4-maleylacetoacetate + H+ + NADH => NAD+ + Succinyl-Acetoacetate  (cytosol)
   Evidence: PMID 270706, 8790725, 12052898, 16448836, 7246125, 8776026 Closed in the default model.

31. Formation of Vanilpyruvic Acid from Vanilalanine, EC 2.6.1.2
   3-O-methyldopa + AKG => glutamate + Vanilpyruvic Acid  (cytosol)
   Genes: GPT2 or GPT Closed in the default model.

32. Formation of Vanil-Lactate
   H+ + NADH + Vanilpyruvic Acid => NAD+ + Vanil-Lactate  (cytosol) Closed in the default model.

33. Acetylation of 3-Methoxy-Tyrosine
   acetyl-CoA + 3-O-methyldopa => CoA + H+ + N-Acetylvanilalanine  (mitochondria) Closed in the default model.

34. 3, 4-Dihydroxyphenylethanol:NADP+ Reductase, EC 1.1.1.2
   3,4-dihydroxyphenylacetaldehyde + H+ + NADPH => NADP+ + 3,4-Dihydroxyphenylethanol  (cytosol)
   Genes: AKR1A1
   Evidence: PMID 10797558

35. Gamma-Glutamyltransferase, EC 2.3.2.2
   H2O + 5-S-glutathionyl-L-dopa => glutamate + 5-S-Cysteinylglycine Dopa  (extracellular)
   Genes: GGT5
   Evidence: PMID 9195564 Closed in the default model.

36. Cysteinylglycine Dipeptidase
   H2O + 5-S-Cysteinylglycine Dopa => glycine + 5-S-cysteinyldopa  (extracellular)
   Evidence: PMID 9195564 Closed in the default model.

37. MAR04685, EC 1.2.1.5, 1.2.1.39
   H2O + NAD+ + phenylacetaldehyde => 2 H+ + NADH + phenylacetate  (mitochondria)
   Genes: ALDH3B1 or ALDH3A1 or ALDH3B2 or ALDH1A3
   Evidence: PMID 15230339 Closed in the default model.

38. MAR04687, EC 1.2.1.5
   2 H+ + NADPH + phenylacetate => H2O + NADP+ + phenylacetaldehyde  (mitochondria)
   Genes: ALDH3B1 or ALDH3A1 or ALDH3B2 or ALDH1A3
   Evidence: PMID 17379813, 18621017 Closed in the default model.

39. MAR06988, EC 1.11.1.8
   2 H+ + H2O2 + 2 iodide => 2 H2O + iodine  (cytosol)
   Genes: TPO

40. MAR08543, EC 1.11.1.8
   3-iodo-L-tyrosine + iodine => 3,5-diiodo-L-tyrosine + H+ + iodide  (cytosol)
   Genes: TPO

41. MAR08544, EC 1.11.1.8
   iodine + tyrosine => 3-iodo-L-tyrosine + H+ + iodide  (cytosol)
   Genes: TPO

42. MAR08533, EC 1.14.18.1
   2 2-carboxy-2,3-dihydro-5,6-dihydroxyindole + O2 => 2 H2O + 2 L-dopachrome  (cytosol)
   Genes: TYR Closed in the default model.

43. MAR09733
   H+ + L-dopachrome => CO2 + 5,6-dihydroxyindole  (cytosol) Closed in the default model.

44. MAR09734, EC 1.14.18.1
   O2 + 2 5,6-dihydroxyindole => 2 H2O + 2 indole-5,6-quinone  (cytosol)
   Genes: TYR Closed in the default model.

45. MAR08540
   5,6-dihydroxyindole-2-carboxylate + O2 + indole-5,6-quinone => H2O + eumelanin  (cytosol) Closed in the default model.

46. RE3198C
   H+ + L-dopachrome + NADH => 2-carboxy-2,3-dihydro-5,6-dihydroxyindole + NAD+  (cytosol)
   Evidence: PMID 11744399 Closed in the default model.

47. L-Dopachrome Decarboxylation
   H+ + L-dopachrome => CO2 + dopaminochrome  (cytosol)
   Evidence: PMID 23683503 Closed in the default model.

48. 2, 3-Dihydro-1H-Indole-5, 6-Dione Tautomerization
   2,3-Dihydro-1H-Indole-5,6-Dione <=> dopaminochrome  (cytosol)

49. Tyrosinase: 5, 6-Dihydroxyindole Oxygen Oxidoreductase, EC 1.14.18.1
   2 dopaminochrome + O2 => 2 H2O + 2 indole-5,6-quinone  (cytosol)
   Genes: TYR
   Evidence: PMID 24548101 Closed in the default model.

50. Leukoaminochrome Autoxidation
   leukoaminochrome + O2 => H2O2 + 2,3-Dihydro-1H-Indole-5,6-Dione  (cytosol)
   Evidence: PMID 22966478

51. Dt-Diaphorase: NADP Quinone Oxireductase
   H+ + NADPH + 2,3-Dihydro-1H-Indole-5,6-Dione => leukoaminochrome + NADP+  (cytosol)
   Genes: NQO1
   Evidence: PMID 22966478 Closed in the default model.

52. Dt-Diaphorase: NAD Quinone Oxireductase
   H+ + NADH + 2,3-Dihydro-1H-Indole-5,6-Dione => leukoaminochrome + NAD+  (cytosol)
   Genes: NQO1
   Evidence: PMID 22966478 Closed in the default model.

53. 2, 3-Dihydro-1H-Indole-5, 6-Dione Glutathione Conjugation, EC 2.5.1.18
   GSH + 2,3-Dihydro-1H-Indole-5,6-Dione => 4-S-Glutathionyl-5,6-Dihydroxyindoline  (cytosol)
   Genes: GSTM2
   Evidence: PMID 24548101 Closed in the default model.

Genes: HMGCL, DDC, AOC1, MAOB, AOC3, AOC2, MAOA, ALDH3B1, ALDH3A1, ALDH3B2, ALDH1A3, AOX1, TPO, SULT1A1, SULT1A2, SULT1A4, SULT1A3, DUOX1, DUOX2, ADHFE1, ADH6, ADH1A, ADH7, ADH1B, ADH5, ADH4, ADH1C, TYR, TH, GPT2, GPT, CHPF, CHSY1, CSGALNACT1, CSGALNACT2, CHSY3, AKR1A1, GGT5, NQO1, GSTM2

Subsystem: Tyrosine metabolism